Cysteine and methionine metabolism - Streptococcus suis SS12 (serotype 1/2)
KEGG pathway suo00270
Organism: Streptococcus suis SS12 (serotype 1/2) (Prokaryotes > Bacteria > Bacilli > Streptococcus)
The steps and any description are KEGG's general ones. This genome's genes are matched to them by orthology.
Class: Metabolism > Amino acid metabolism

## Methionine biosynthesis, aspartate => homoserine => methionine (module M00017, complete in this genome)
1) L-Aspartate => 4-Phospho-L-aspartate. ATP + L-Aspartate <=> ADP + 4-Phospho-L-aspartate (R00480, EC 2.7.2.4). Catalysed by aspartate kinase: SSU12_1748.
2) 4-Phospho-L-aspartate => L-Aspartate 4-semialdehyde. L-Aspartate 4-semialdehyde + Orthophosphate + NADP+ <=> 4-Phospho-L-aspartate + NADPH + H+ (R02291, EC 1.2.1.11). Catalysed by aspartate-semialdehyde dehydrogenase: SSU12_0668.
3) L-Aspartate 4-semialdehyde <=> L-Homoserine. L-Homoserine + NAD+ <=> L-Aspartate 4-semialdehyde + NADH + H+ (R01773, EC 1.1.1.3). Catalysed by homoserine dehydrogenase: hom (SSU12_0746). Alternatively: L-Homoserine + NADP+ <=> L-Aspartate 4-semialdehyde + NADPH + H+ (R01775, EC 1.1.1.3). Catalysed by homoserine dehydrogenase: hom.
4) L-Homoserine <=> O-Succinyl-L-homoserine. Succinyl-CoA + L-Homoserine <=> CoA + O-Succinyl-L-homoserine (R01777, EC 2.3.1.46). Catalysed by homoserine O-succinyltransferase/O-acetyltransferase: SSU12_1203.
5) O-Succinyl-L-homoserine => L-Cystathionine. O-Succinyl-L-homoserine + L-Cysteine <=> L-Cystathionine + Succinate (R03260, EC 2.5.1.48). Catalysed by cystathionine gamma-synthase: SSU12_1506.
6) From the product of step 3: L-Homoserine => O-Phospho-L-homoserine. ATP + L-Homoserine <=> ADP + O-Phospho-L-homoserine (R01771, EC 2.7.1.39). Catalysed by homoserine kinase: SSU12_0747.
7) O-Phospho-L-homoserine => L-Cystathionine. Reaction R13363. No gene is listed for this step.
8) L-Cystathionine => L-Homocysteine. L-Cystathionine + H2O <=> L-Homocysteine + Ammonia + Pyruvate (R01286, EC 4.4.1.13). Catalysed by cysteine-S-conjugate beta-lyase: SSU12_1505.
9) L-Homocysteine => L-Methionine. 5-Methyltetrahydropteroyltri-L-glutamate + L-Homocysteine <=> Tetrahydropteroyltri-L-glutamate + L-Methionine (R04405, EC 2.1.1.14). Catalysed by 5-methyltetrahydropteroyltriglutamate--homocysteine methyltransferase: SSU12_1716.

## Cysteine biosynthesis, serine => cysteine (module M00021, complete in this genome)
1) L-Serine <=> O-Acetyl-L-serine. L-Serine + Acetyl-CoA <=> O-Acetyl-L-serine + CoA (R00586, EC 2.3.1.30). Catalysed by serine O-acetyltransferase: SSU12_1862.
2) O-Acetyl-L-serine + Hydrogen sulfide => L-Cysteine. O-Acetyl-L-serine + Hydrogen sulfide <=> L-Cysteine + Acetate (R00897, EC 2.5.1.47). Catalysed by cysteine synthase: cysM (SSU12_0399).

## Cysteine biosynthesis, methionine => cysteine (module M00609, partly present)
1) L-Methionine => S-Adenosyl-L-methionine. Orthophosphate + Diphosphate + S-Adenosyl-L-methionine <=> ATP + L-Methionine + H2O (R00177, EC 2.5.1.6). Catalysed by S-adenosylmethionine synthetase: SSU12_1568.
2) S-Adenosyl-L-methionine => S-Adenosyl-L-homocysteine. Reaction R10404. No gene is listed for this step.
3) S-Adenosyl-L-homocysteine => S-Ribosyl-L-homocysteine. S-Adenosyl-L-homocysteine + H2O <=> S-Ribosyl-L-homocysteine + Adenine (R00194, EC 3.2.2.9). Catalysed by adenosylhomocysteine nucleosidase: mtnN (SSU12_1526).
4) S-Ribosyl-L-homocysteine => L-Homocysteine. S-Ribosyl-L-homocysteine <=> (S)-4,5-Dihydroxypentane-2,3-dione + L-Homocysteine (R01291, EC 4.4.1.21). Catalysed by S-ribosylhomocysteine lyase: SSU12_0384.
5) L-Homocysteine => L-Cystathionine. Reaction R10305. No gene is listed for this step.
6) L-Cystathionine <=> L-Cysteine. Reaction R01001. No gene is listed for this step.

## Further reactions
  5'-Methylthioadenosine => 5-Methylthio-D-ribose. 5'-Methylthioadenosine + H2O <=> Adenine + 5-Methylthio-D-ribose (R01401, EC 3.2.2.9). Catalysed by adenosylhomocysteine nucleosidase: mtnN.
  S-Adenosyl-L-methionine => S-Adenosyl-L-homocysteine. S-Adenosyl-L-methionine + DNA cytosine <=> S-Adenosyl-L-homocysteine + 5-Methylcytosine in DNA (R04858, EC 2.1.1.37). Catalysed by DNA (cytosine-5)-methyltransferase 1: SSU12_0908.
  Methanethiol => L-Methionine. O-Acetyl-L-homoserine + Methanethiol <=> L-Methionine + Acetate (R00651, EC 2.5.1.49). Catalysed by O-acetylhomoserine (thiol)-lyase: SSU12_0952.
  L-Homocysteine => L-Methionine. S-Methyl-L-methionine + L-Homocysteine <=> 2 L-Methionine (R11063, EC 2.1.1.10). Catalysed by homocysteine S-methyltransferase: mmuM (SSU12_1962).
  L-Homoserine => O-Acetyl-L-homoserine. Acetyl-CoA + L-Homoserine <=> CoA + O-Acetyl-L-homoserine (R01776, EC 2.3.1.31). Catalysed by homoserine O-succinyltransferase/O-acetyltransferase: SSU12_1203.
  O-Acetyl-L-homoserine => L-Homocysteine. O-Acetyl-L-homoserine + Hydrogen sulfide <=> L-Homocysteine + Acetate (R01287, EC 2.5.1.49). Catalysed by O-acetylhomoserine (thiol)-lyase: SSU12_0952.
  O-Acetyl-L-homoserine => L-Homocysteine. O-Acetyl-L-homoserine + Thiosulfate + Thioredoxin + H+ <=> L-Homocysteine + Sulfite + Thioredoxin disulfide + Acetate (R02026). Catalysed by cystathionine gamma-synthase: SSU12_1506; O-acetylhomoserine (thiol)-lyase: SSU12_0952.
  O-Acetyl-L-homoserine => L-Cystathionine. O-Acetyl-L-homoserine + L-Cysteine <=> L-Cystathionine + Acetate (R03217, EC 2.5.1.48). Catalysed by cystathionine gamma-synthase: SSU12_1506.
  O-Succinyl-L-homoserine => 2-Oxobutanoate. O-Succinyl-L-homoserine + H2O <=> 2-Oxobutanoate + Succinate + Ammonia (R00999, EC 2.5.1.48). Catalysed by cystathionine gamma-synthase: SSU12_1506.
  2-Oxobutanoate <=> (S)-2-Aminobutanoate. (S)-2-Aminobutanoate + 2-Oxoglutarate <=> 2-Oxobutanoate + L-Glutamate (R10991, EC 2.6.1.42). Catalysed by branched-chain amino acid aminotransferase: SSU12_0717.
  (S)-2-Aminobutanoate => gamma-L-Glutamyl-L-2-aminobutyrate. ATP + L-Glutamate + (S)-2-Aminobutanoate <=> ADP + Orthophosphate + gamma-L-Glutamyl-L-2-aminobutyrate (R10993, EC 6.3.2.2). Catalysed by glutamate---cysteine ligase: SSU12_1903.
  O-Succinyl-L-homoserine => L-Homocysteine. O-Succinyl-L-homoserine + Hydrogen sulfide <=> L-Homocysteine + Succinate (R01288, EC 2.5.1.48). Catalysed by cystathionine gamma-synthase: SSU12_1506.
  L-Cysteine <=> Pyruvate. L-Cysteine + H2O <=> Hydrogen sulfide + Pyruvate + Ammonia (R00782, EC 4.4.1.13). Catalysed by cysteine-S-conjugate beta-lyase: SSU12_1505.
  Mercaptopyruvate => 3-Mercaptolactate. 3-Mercaptolactate + NAD+ <=> Mercaptopyruvate + NADH + H+ (R03104, EC 1.1.1.27). Catalysed by L-lactate dehydrogenase: ldh (SSU12_0991).
  L-Cystine => Thiocysteine. L-Cystine + H2O <=> Pyruvate + Ammonia + Thiocysteine (R02408, EC 4.4.1.13). Catalysed by cysteine-S-conjugate beta-lyase: SSU12_1505.
  L-Serine => Dehydroalanine. L-Serine <=> Dehydroalanine + H2O (R00590, EC 4.3.1.17). Catalysed by L-serine dehydratase: sdhB (SSU12_2085), SSU12_2086.
  O-Phospho-L-serine <=> 3-Phosphonooxypyruvate. O-Phospho-L-serine + 2-Oxoglutarate <=> 3-Phosphonooxypyruvate + L-Glutamate (R04173, EC 2.6.1.52). Catalysed by phosphoserine aminotransferase: SSU12_0620.
  3-Phosphonooxypyruvate <=> 3-Phospho-D-glycerate. 3-Phospho-D-glycerate + NAD+ <=> 3-Phosphonooxypyruvate + NADH + H+ (R01513, EC 1.1.1.95). Catalysed by D-3-phosphoglycerate dehydrogenase / 2-oxoglutarate reductase: SSU12_0622.
  O-Phospho-L-serine => L-Cysteine. O-Phospho-L-serine + Hydrogen sulfide <=> L-Cysteine + Orthophosphate (R07274, EC 2.5.1.47). Catalysed by cysteine synthase: cysM.
  L-Methionine S-oxide => L-Methionine. L-Methionine + Thioredoxin disulfide + H2O <=> L-Methionine S-oxide + Thioredoxin (R02025, EC 1.8.4.14). Catalysed by L-methionine (R)-S-oxide reductase: SSU12_1575.

## Modules complete in this genome
  Cysteine biosynthesis, serine => cysteine (M00021)
  Methionine biosynthesis, aspartate => homoserine => methionine (M00017)
